Transport in an organism or community that the file does not name (part 2 of 3)
Subsystem of DV (univieCUBE/ScyNet), a genome-scale metabolic model of an organism or community that the file does not name. It holds 309 reactions.
The model file names no subsystems; reactions are grouped by the subsystem or pathway that their identifiers have in BiGG, VMH, KEGG or MetaCyc, so a group may be only a fragment of its pathway.

106. Gly_Synth
   Serin [dv_Internal_Species] + 0.01 dv_Gly_Synth_dv_Internal_Species upper bound [fraction_reaction] → 5 10 Methylen-Tetrahydrofolat [dv_Internal_Species] + Glycin [dv_Internal_Species]

107. 3PG::2PG
   3-Phosphoglycerate [dv_Internal_Species] + 0.01 dv__3PG__2PG_dv_Internal_Species upper bound [fraction_reaction] ⇌ 2-Phosphoglycerate [dv_Internal_Species] + 0.01 dv__3PG__2PG_dv_Internal_Species lower bound [fraction_reaction]

108. dCTP_Synth
   NADPH [dv_Internal_Species] + CTP for RNA Synth [dv_Internal_Species] + 0.01 dv_dCTP_Synth_dv_Internal_Species upper bound [fraction_reaction] → CTP for DNA Synth [dv_Internal_Species]

109. dATP_Synth
   NADPH [dv_Internal_Species] + ATP for RNA Synth [dv_Internal_Species] + 0.01 dv_dATP_Synth_dv_Internal_Species upper bound [fraction_reaction] → ATP for DNA Synth [dv_Internal_Species]

110. dGTP_Synth
   NADPH [dv_Internal_Species] + GTP for RNA Synth [dv_Internal_Species] + 0.01 dv_dGTP_Synth_dv_Internal_Species upper bound [fraction_reaction] → GTP for DNA Synth [dv_Internal_Species]

111. PGluc::Rl5P
   6-Phospho-Gluconate [dv_Internal_Species] + 0.01 dv_PGluc__Rl5P_dv_Internal_Species upper bound [fraction_reaction] → Ribulose-5-Phosphate [dv_Internal_Species] + NADPH [dv_Internal_Species] + Carbon_dioxide [dv_Internal_Species]

112. Rl5P::R5P
   Ribulose-5-Phosphate [dv_Internal_Species] + 0.01 dv_Rl5P__R5P_dv_Internal_Species upper bound [fraction_reaction] ⇌ Ribose-5-Phosphate [dv_Internal_Species] + 0.01 dv_Rl5P__R5P_dv_Internal_Species lower bound [fraction_reaction]

113. Rl5P::X5P
   Ribulose-5-Phosphate [dv_Internal_Species] + 0.01 dv_Rl5P__X5P_dv_Internal_Species upper bound [fraction_reaction] ⇌ Xylolose-5-Phosphate [dv_Internal_Species] + 0.01 dv_Rl5P__X5P_dv_Internal_Species lower bound [fraction_reaction]

114. N_up
   0.01 dv_N_up_dv_Internal_Species upper bound [fraction_reaction] → Nitrogen(NH4) [dv_Internal_Species]

115. SO4_up
   sulfate_external [dv_External_Species] + 0.01 dv_SO4_up upper bound [fraction_reaction] → Sulfate [dv_Internal_Species]

116. r_BMDV2BMc
   Biomass [dv_Internal_Species] + 0.01 dv_r_BMDV2BMc upper bound [fraction_reaction] → total_biomass [dv_External_Species]

117. dv_to_community_biomass
   total_biomass [dv_External_Species] + Fraction Biomass Metabolite of dv [fraction_reaction] + 0.01 dv_to_community_biomass upper bound [fraction_reaction] → Biomass [exchg]

118. EX MetOH EX
   nethanol_external [mb_External_Species] + 0.01 mb_TP_MetOH_TP_mb_External_Species upper bound [fraction_reaction] ⇌ nethanol_external [exchg] + 0.01 mb_TP_MetOH_TP_mb_External_Species lower bound [fraction_reaction]

119. EX BM tot
   total_biomass [mb_External_Species] + 0.01 mb_TP_BM_tot_mb_External_Species upper bound [fraction_reaction] ⇌ total_biomass [exchg] + 0.01 mb_TP_BM_tot_mb_External_Species lower bound [fraction_reaction]

120. EX BM tot
   total_biomass [mh_External_Species] + 0.01 mh_TP_BM_tot_mh_External_Species upper bound [fraction_reaction] ⇌ 0.01 mh_TP_BM_tot_mh_External_Species lower bound [fraction_reaction] + total_biomass [exchg]

121. dATP_Synth
   0.01 mb_dATP_Synth_mb_Internal_Species upper bound [fraction_reaction] + NADPH [mb_Internal_Species] + ATP for RNA Synth [mb_Internal_Species] → ATP for DNA Synth [mb_Internal_Species]

122. dGTP_Synth
   0.01 mb_dGTP_Synth_mb_Internal_Species upper bound [fraction_reaction] + NADPH [mb_Internal_Species] + GTP for RNA Synth [mb_Internal_Species] → GTP for DNA Synth [mb_Internal_Species]

123. ATPSynth
   3 extraplasmatic_protons [mb_Internal_Species] + 0.01 mb_ATPSynth_mb_Internal_Species upper bound [fraction_reaction] ⇌ 0.01 mb_ATPSynth_mb_Internal_Species lower bound [fraction_reaction] + Adenosintriphosphate [mb_Internal_Species]

124. Asn_Synth
   0.01 mb_Asn_Synth_mb_Internal_Species upper bound [fraction_reaction] + 2 Adenosintriphosphate [mb_Internal_Species] + Nitrogen(NH4) [mb_Internal_Species] + Aspartate [mb_Internal_Species] → Asparagin [mb_Internal_Species]

125. Gln_Synth
   0.01 mb_Gln_Synth_mb_Internal_Species upper bound [fraction_reaction] + Adenosintriphosphate [mb_Internal_Species] + Nitrogen(NH4) [mb_Internal_Species] + Glutamate [mb_Internal_Species] → Glutamin [mb_Internal_Species]

126. His_Synth
   5-Phosphoribosyl-1-Pyrophosphat [mb_Internal_Species] + 0.01 mb_His_Synth_mb_Internal_Species upper bound [fraction_reaction] + Adenosintriphosphate [mb_Internal_Species] + Glutamin [mb_Internal_Species] → 2 NADH [mb_Internal_Species] + Histidin [mb_Internal_Species] + alpha-Ketoglutarate(=Oxoglutarate) [mb_Internal_Species]

127. Glu_synth
   0.01 mb_Glu_synth_mb_Internal_Species upper bound [fraction_reaction] + alpha-Ketoglutarate(=Oxoglutarate) [mb_Internal_Species] + NADPH [mb_Internal_Species] + Nitrogen(NH4) [mb_Internal_Species] → Glutamate [mb_Internal_Species]

128. Ala_Synth
   Pyruvat [mb_Internal_Species] + Glutamate [mb_Internal_Species] + 0.01 mb_Ala_Synth_mb_Internal_Species upper bound [fraction_reaction] → alpha-Ketoglutarate(=Oxoglutarate) [mb_Internal_Species] + Alanin [mb_Internal_Species]

129. PepGly_Synth
   1.104 UDP_acetylglucosamine [mb_Internal_Species] + 1.104 UDP N acetylmuramic acid [mb_Internal_Species] + 0.01 mb_PepGly_Synth_mb_Internal_Species upper bound [fraction_reaction] + 5.52 Adenosintriphosphate [mb_Internal_Species] + 2.208 Alanin [mb_Internal_Species] + 1.104 Glutamate [mb_Internal_Species] + 1.104 Diaminopimelate [mb_Internal_Species] → Peptidoglukan [mb_Internal_Species]

130. ICit::alKG
   0.01 mb_ICit__alKG_mb_Internal_Species upper bound [fraction_reaction] + Iso-Citrate [mb_Internal_Species] ⇌ 0.01 mb_ICit__alKG_mb_Internal_Species lower bound [fraction_reaction] + alpha-Ketoglutarate(=Oxoglutarate) [mb_Internal_Species] + NADPH [mb_Internal_Species] + Carbon_dioxide [mb_Internal_Species]

131. AcCoA::Pyr
   2 Wasserstoff [mb_Internal_Species] + 0.01 mb_AcCoA__Pyr_mb_Internal_Species upper bound [fraction_reaction] + Acetyl_CoA [mb_Internal_Species] + Carbon_dioxide [mb_Internal_Species] → Pyruvat [mb_Internal_Species] + NADH [mb_Internal_Species]

132. Val_Synth
   0.01 mb_Val_Synth_mb_Internal_Species upper bound [fraction_reaction] + 2 Pyruvat [mb_Internal_Species] + NADPH [mb_Internal_Species] + Glutamate [mb_Internal_Species] → Valin [mb_Internal_Species] + alpha-Ketoglutarate(=Oxoglutarate) [mb_Internal_Species] + Carbon_dioxide [mb_Internal_Species]

133. CO2::AcCoA
   0.01 mb_CO2__AcCoA_mb_Internal_Species upper bound [fraction_reaction] + Adenosintriphosphate [mb_Internal_Species] + 2 NADPH [mb_Internal_Species] + 2 Carbon_dioxide [mb_Internal_Species] + 4 Wasserstoff [mb_Internal_Species] → Acetyl_CoA [mb_Internal_Species] + 2 NADH [mb_Internal_Species]

134. Cys_Synth
   Sulfur(SO4) [mb_Internal_Species] + Serin [mb_Internal_Species] + 0.01 mb_Cys_Synth_mb_Internal_Species upper bound [fraction_reaction] + Acetyl_CoA [mb_Internal_Species] → Cystein [mb_Internal_Species] + Acetat [mb_Internal_Species]

135. Ac::Ac_P
   0.01 mb_Ac__Ac_P_mb_Internal_Species upper bound [fraction_reaction] + Adenosintriphosphate [mb_Internal_Species] + Acetat [mb_Internal_Species] ⇌ Acetyl-P [mb_Internal_Species] + 0.01 mb_Ac__Ac_P_mb_Internal_Species lower bound [fraction_reaction]

136. Ac_P::AcCoA
   0.01 mb_Ac_P__AcCoA_mb_Internal_Species upper bound [fraction_reaction] + Acetyl-P [mb_Internal_Species] ⇌ 0.01 mb_Ac_P__AcCoA_mb_Internal_Species lower bound [fraction_reaction] + Acetyl_CoA [mb_Internal_Species]

137. AcCoA::aCH3-Co(III)Fe-S
   0.01 mb_AcCoA__aCH3_Co_III_Fe_S_mb_Internal_Species upper bound [fraction_reaction] + Acetyl_CoA [mb_Internal_Species] ⇌ Kohlenstoff [mb_Internal_Species] + a[methyl-Co(III)corrinoidFe-Sprotein] [mb_Internal_Species] + 0.01 mb_AcCoA__aCH3_Co_III_Fe_S_mb_Internal_Species lower bound [fraction_reaction]

138. CO::CO2
   0.01 mb_CO__CO2_mb_Internal_Species upper bound [fraction_reaction] + Kohlenstoff [mb_Internal_Species] ⇌ 0.01 mb_CO__CO2_mb_Internal_Species lower bound [fraction_reaction] + Carbon_dioxide [mb_Internal_Species] + Protonen_außen [mb_Internal_Species] + Wasserstoff [mb_Internal_Species]

139. CO2::CHOMFR
   0.01 mb_CO2__CHOMFR_mb_Internal_Species upper bound [fraction_reaction] + Carbon_dioxide [mb_Internal_Species] + 2 Protonen_außen [mb_Internal_Species] + Wasserstoff [mb_Internal_Species] ⇌ 0.01 mb_CO2__CHOMFR_mb_Internal_Species lower bound [fraction_reaction] + Formylmethanofuran [mb_Internal_Species]

140. CHOMFR::5CHOMPT
   Formylmethanofuran [mb_Internal_Species] + 0.01 mb_CHOMFR__5CHOMPT_mb_Internal_Species upper bound [fraction_reaction] ⇌ 0.01 mb_CHOMFR__5CHOMPT_mb_Internal_Species lower bound [fraction_reaction] + 5-Formyl-tetrahydrosarcinapterin [mb_Internal_Species]

141. 5CHOMPT::CHH4MPT
   5-Formyl-tetrahydrosarcinapterin [mb_Internal_Species] + 0.01 mb__5CHOMPT__CHH4MPT_mb_Internal_Species upper bound [fraction_reaction] ⇌ 5,10methenyltetrahydrosarcinapterin [mb_Internal_Species] + 0.01 mb__5CHOMPT__CHH4MPT_mb_Internal_Species lower bound [fraction_reaction]

142. CHH4MPT::CH2H4MPT
   0.01 mb_CHH4MPT__CH2H4MPT_mb_Internal_Species upper bound [fraction_reaction] + 5,10methenyltetrahydrosarcinapterin [mb_Internal_Species] + Wasserstoff [mb_Internal_Species] ⇌ 0.01 mb_CHH4MPT__CH2H4MPT_mb_Internal_Species lower bound [fraction_reaction] + 5,10methylenetetrahydrosarcinapterin [mb_Internal_Species]

143. CH2H4MPT::CH3H4MPT
   5,10methylenetetrahydrosarcinapterin [mb_Internal_Species] + 0.01 mb_CH2H4MPT__CH3H4MPT_mb_Internal_Species upper bound [fraction_reaction] + Wasserstoff [mb_Internal_Species] ⇌ 0.01 mb_CH2H4MPT__CH3H4MPT_mb_Internal_Species lower bound [fraction_reaction] + 5-methyl-tetrahydrosarcinapterin [mb_Internal_Species]

144. CH3-H4-MPT::MeCoM
   0.01 mb_CH3_H4_MPT__MeCoM_mb_Internal_Species upper bound [fraction_reaction] + 5-methyl-tetrahydrosarcinapterin [mb_Internal_Species] ⇌ Methyl-CoM [mb_Internal_Species] + 2 Natrium_outside [mb_Internal_Species] + 0.01 mb_CH3_H4_MPT__MeCoM_mb_Internal_Species lower bound [fraction_reaction]

145. MeCoM::Meth
   0.01 mb_MeCoM__Meth_mb_Internal_Species upper bound [fraction_reaction] + Methyl-CoM [mb_Internal_Species] + Wasserstoff [mb_Internal_Species] ⇌ Methan [mb_Internal_Species] + 0.01 mb_MeCoM__Meth_mb_Internal_Species lower bound [fraction_reaction] + 4 Protonen_außen [mb_Internal_Species]

146. CH4_ex
   0.01 mb_CH4_ex upper bound [fraction_reaction] + Methan [mb_Internal_Species] → nethane_external [mb_External_Species]

147. EX CH4 EX
   nethane_external [mb_External_Species] + 0.01 mb_TP_CH4_TP_mb_External_Species upper bound [fraction_reaction] ⇌ nethane_external [exchg] + 0.01 mb_TP_CH4_TP_mb_External_Species lower bound [fraction_reaction]

148. EX CH4 EX
   methane_external [mh_External_Species] + 0.01 mh_TP_CH4_TP_mh_External_Species upper bound [fraction_reaction] ⇌ 0.01 mh_TP_CH4_TP_mh_External_Species lower bound [fraction_reaction] + nethane_external [exchg]

149. ATPSynth_M
   4 Protonen_außen [mb_Internal_Species] + 0.01 mb_ATPSynth_M_mb_Internal_Species upper bound [fraction_reaction] → Adenosintriphosphate [mb_Internal_Species]

150. Pro_Synth
   0.01 mb_Pro_Synth_mb_Internal_Species upper bound [fraction_reaction] + Adenosintriphosphate [mb_Internal_Species] + 2 NADPH [mb_Internal_Species] + Glutamate [mb_Internal_Species] → Prolin [mb_Internal_Species]

151. Thr_Synth
   0.01 mb_Thr_Synth_mb_Internal_Species upper bound [fraction_reaction] + 2 Adenosintriphosphate [mb_Internal_Species] + 2 NADPH [mb_Internal_Species] + Aspartate [mb_Internal_Species] → Threonin [mb_Internal_Species]

152. rCTP_Synth
   UTP for RNA Synth [mb_Internal_Species] + 0.01 mb_rCTP_Synth_mb_Internal_Species upper bound [fraction_reaction] + Adenosintriphosphate [mb_Internal_Species] + Glutamin [mb_Internal_Species] → CTP for RNA Synth [mb_Internal_Species] + Glutamate [mb_Internal_Species]

153. Asp_synth
   Oxalacetate [mb_Internal_Species] + 0.01 mb_Asp_synth_mb_Internal_Species upper bound [fraction_reaction] + Glutamate [mb_Internal_Species] → alpha-Ketoglutarate(=Oxoglutarate) [mb_Internal_Species] + Aspartate [mb_Internal_Species]

154. rUTP_Synth
   0.01 mb_rUTP_Synth_mb_Internal_Species upper bound [fraction_reaction] + 4 Adenosintriphosphate [mb_Internal_Species] + Nitrogen(NH4) [mb_Internal_Species] + 5-Phosphoribosyl-1-Pyrophosphat [mb_Internal_Species] + Aspartate [mb_Internal_Species] → NADH [mb_Internal_Species] + UTP for RNA Synth [mb_Internal_Species]

155. dTTP_Synth
   0.01 mb_dTTP_Synth_mb_Internal_Species upper bound [fraction_reaction] + 2 NADPH [mb_Internal_Species] + 5 10 Methylen-Tetrahydrofolat [mb_Internal_Species] + UTP for RNA Synth [mb_Internal_Species] → TTP for DNA Synth [mb_Internal_Species]

156. DNA_Synth
   0.01 mb_DNA_Synth_mb_Internal_Species upper bound [fraction_reaction] + 4.4129 Adenosintriphosphate [mb_Internal_Species] + 0.7968 ATP for DNA Synth [mb_Internal_Species] + 0.8194 GTP for DNA Synth [mb_Internal_Species] + 0.8194 CTP for DNA Synth [mb_Internal_Species] + 0.7968 TTP for DNA Synth [mb_Internal_Species] → DNA [mb_Internal_Species]

157. RNA_Synth
   0.01 mb_RNA_Synth_mb_Internal_Species upper bound [fraction_reaction] + 1.2488 Adenosintriphosphate [mb_Internal_Species] + 0.80488 ATP for RNA Synth [mb_Internal_Species] + 0.99024 GTP for RNA Synth [mb_Internal_Species] + 0.61436 CTP for RNA Synth [mb_Internal_Species] + 0.66341 UTP for RNA Synth [mb_Internal_Species] → RNA [mb_Internal_Species]

158. Chor_Synth
   Fructose-1,6-bisphosphat [mb_Internal_Species] + Phosphoenolpyruvate [mb_Internal_Species] + 0.01 mb_Chor_Synth_mb_Internal_Species upper bound [fraction_reaction] + 2 Adenosintriphosphate [mb_Internal_Species] + 2 NADPH [mb_Internal_Species] + Aspartate [mb_Internal_Species] → Dihydroxyaceton-phosphate [mb_Internal_Species] + Chorismat [mb_Internal_Species]

159. Phe_Synth
   Chorismat [mb_Internal_Species] + 0.01 mb_Phe_Synth_mb_Internal_Species upper bound [fraction_reaction] + Glutamate [mb_Internal_Species] → Phenylalanin [mb_Internal_Species] + alpha-Ketoglutarate(=Oxoglutarate) [mb_Internal_Species] + Carbon_dioxide [mb_Internal_Species]

160. PEP::OxA
   0.01 mb_PEP__OxA_mb_Internal_Species upper bound [fraction_reaction] + Phosphoenolpyruvate [mb_Internal_Species] + Carbon_dioxide [mb_Internal_Species] → Oxalacetate [mb_Internal_Species]

161. AcCoA::Cit
   0.01 mb_AcCoA__Cit_mb_Internal_Species upper bound [fraction_reaction] + Acetyl_CoA [mb_Internal_Species] + Oxalacetate [mb_Internal_Species] → Citrate [mb_Internal_Species]

162. Cit::ICit
   0.01 mb_Cit__ICit_mb_Internal_Species upper bound [fraction_reaction] + Citrate [mb_Internal_Species] ⇌ Iso-Citrate [mb_Internal_Species] + 0.01 mb_Cit__ICit_mb_Internal_Species lower bound [fraction_reaction]

163. CO2_ex
   0.01 mb_CO2_ex upper bound [fraction_reaction] + Carbon_dioxide [mb_Internal_Species] → CO2_external [mb_External_Species]

164. CO2_up
   0.01 mb_CO2_up upper bound [fraction_reaction] + CO2_external [mb_External_Species] → Carbon_dioxide [mb_Internal_Species]

165. Tyr_Synth
   0.01 mb_Tyr_Synth_mb_Internal_Species upper bound [fraction_reaction] + Chorismat [mb_Internal_Species] + Glutamate [mb_Internal_Species] → Tyrosin [mb_Internal_Species] + alpha-Ketoglutarate(=Oxoglutarate) [mb_Internal_Species] + NADH [mb_Internal_Species] + Carbon_dioxide [mb_Internal_Species]

166. DHAP::Glyc3P
   0.01 mb_DHAP__Glyc3P_mb_Internal_Species upper bound [fraction_reaction] + Dihydroxyaceton-phosphate [mb_Internal_Species] + NADH [mb_Internal_Species] ⇌ Glycerol 3 Phosphat [mb_Internal_Species] + 0.01 mb_DHAP__Glyc3P_mb_Internal_Species lower bound [fraction_reaction]

167. Lip_Synth
   0.01 mb_Lip_Synth_mb_Internal_Species upper bound [fraction_reaction] + 1.4176 Glycerol 3 Phosphat [mb_Internal_Species] + 2.8352 Adenosintriphosphate [mb_Internal_Species] + 1.4176 Serin [mb_Internal_Species] + 2.8352 av fatty acid [mb_Internal_Species] → Lipide [mb_Internal_Species]

168. G3P::DHAP
   0.01 mb_G3P__DHAP_mb_Internal_Species upper bound [fraction_reaction] + Glyceraldehyde-3-phosphate [mb_Internal_Species] ⇌ 0.01 mb_G3P__DHAP_mb_Internal_Species lower bound [fraction_reaction] + Dihydroxyaceton-phosphate [mb_Internal_Species]

169. T3P::F16P
   0.01 mb_T3P__F16P_mb_Internal_Species upper bound [fraction_reaction] + Dihydroxyaceton-phosphate [mb_Internal_Species] + Glyceraldehyde-3-phosphate [mb_Internal_Species] ⇌ 0.01 mb_T3P__F16P_mb_Internal_Species lower bound [fraction_reaction] + Fructose-1,6-bisphosphat [mb_Internal_Species]

170. F16P::F6P
   0.01 mb_F16P__F6P_mb_Internal_Species upper bound [fraction_reaction] + Fructose-1,6-bisphosphat [mb_Internal_Species] → Fructose-6-Phosphate [mb_Internal_Species]

171. F6P::G6P
   0.01 mb_F6P__G6P_mb_Internal_Species upper bound [fraction_reaction] + Fructose-6-Phosphate [mb_Internal_Species] ⇌ 0.01 mb_F6P__G6P_mb_Internal_Species lower bound [fraction_reaction] + Glucose-6-Phosphate [mb_Internal_Species]

172. ADPGlc_Synth
   Glucose-6-Phosphate [mb_Internal_Species] + 0.01 mb_ADPGlc_Synth_mb_Internal_Species upper bound [fraction_reaction] + Adenosintriphosphate [mb_Internal_Species] → Glycogen_Monomere [mb_Internal_Species]

173. Glyc_Synth
   0.01 mb_Glyc_Synth_mb_Internal_Species upper bound [fraction_reaction] + 6.16 Glycogen_Monomere [mb_Internal_Species] → Glycogen [mb_Internal_Species]

174. G6P::PGlac
   0.01 mb_G6P__PGlac_mb_Internal_Species upper bound [fraction_reaction] + Glucose-6-Phosphate [mb_Internal_Species] ⇌ 6-Phospho-Gluconolactone [mb_Internal_Species] + 0.01 mb_G6P__PGlac_mb_Internal_Species lower bound [fraction_reaction] + NADPH [mb_Internal_Species]

175. PGlac::PGluc
   0.01 mb_PGlac__PGluc_mb_Internal_Species upper bound [fraction_reaction] + 6-Phospho-Gluconolactone [mb_Internal_Species] → 6-Phospho-Gluconate [mb_Internal_Species]

176. PGluc::Rl5P
   0.01 mb_PGluc__Rl5P_mb_Internal_Species upper bound [fraction_reaction] + 6-Phospho-Gluconate [mb_Internal_Species] → Ribulose-5-Phosphate [mb_Internal_Species] + NADPH [mb_Internal_Species] + Carbon_dioxide [mb_Internal_Species]

177. Hu5P::Rl5P
   0.01 mb_Hu5P__Rl5P_mb_Internal_Species upper bound [fraction_reaction] + Hexulose-5-Phosphat [mb_Internal_Species] ⇌ Ribulose-5-Phosphate [mb_Internal_Species] + 0.01 mb_Hu5P__Rl5P_mb_Internal_Species lower bound [fraction_reaction] + Formaldehyd [mb_Internal_Species]

178. Forma::CO2
   Formaldehyd [mb_Internal_Species] + 0.01 mb_Forma__CO2_mb_Internal_Species upper bound [fraction_reaction] → NADH [mb_Internal_Species] + Carbon_dioxide [mb_Internal_Species] + Wasserstoff [mb_Internal_Species]

179. NADHDehydro
   0.01 mb_NADHDehydro_mb_Internal_Species upper bound [fraction_reaction] + NADH [mb_Internal_Species] ⇌ 0.01 mb_NADHDehydro_mb_Internal_Species lower bound [fraction_reaction] + 2 Wasserstoff [mb_Internal_Species]

180. Rl5P::R5P
   0.01 mb_Rl5P__R5P_mb_Internal_Species upper bound [fraction_reaction] + Ribulose-5-Phosphate [mb_Internal_Species] ⇌ 0.01 mb_Rl5P__R5P_mb_Internal_Species lower bound [fraction_reaction] + Ribose-5-Phosphate [mb_Internal_Species]

181. CMP KDO Synth
   Ribose-5-Phosphate [mb_Internal_Species] + 0.01 mb_CMP_KDO_Synth_mb_Internal_Species upper bound [fraction_reaction] + Phosphoenolpyruvate [mb_Internal_Species] + 2 Adenosintriphosphate [mb_Internal_Species] → CMP_KDO [mb_Internal_Species]

182. PRPP_Synth
   0.01 mb_PRPP_Synth_mb_Internal_Species upper bound [fraction_reaction] + Ribose-5-Phosphate [mb_Internal_Species] + 2 Adenosintriphosphate [mb_Internal_Species] → 5-Phosphoribosyl-1-Pyrophosphat [mb_Internal_Species]

183. NDPHep_Synth
   0.01 mb_NDPHep_Synth_mb_Internal_Species upper bound [fraction_reaction] + 1.5 Glucose-6-Phosphate [mb_Internal_Species] + Adenosintriphosphate [mb_Internal_Species] → 4 NADPH [mb_Internal_Species] + NDP_Heptose [mb_Internal_Species]

184. UDPGlc_Synth
   0.01 mb_UDPGlc_Synth_mb_Internal_Species upper bound [fraction_reaction] + Glucose-6-Phosphate [mb_Internal_Species] + Adenosintriphosphate [mb_Internal_Species] → UDP_glucose [mb_Internal_Species]

185. F6P::Hu5P
   0.01 mb_F6P__Hu5P_mb_Internal_Species upper bound [fraction_reaction] + Fructose-6-Phosphate [mb_Internal_Species] ⇌ Hexulose-5-Phosphat [mb_Internal_Species] + 0.01 mb_F6P__Hu5P_mb_Internal_Species lower bound [fraction_reaction]

186. TDPGlcs_Synth
   0.01 mb_TDPGlcs_Synth_mb_Internal_Species upper bound [fraction_reaction] + Fructose-6-Phosphate [mb_Internal_Species] + 2 Adenosintriphosphate [mb_Internal_Species] + Nitrogen(NH4) [mb_Internal_Species] → TDP_glucosamine [mb_Internal_Species]

187. UDP NAG Synth
   0.01 mb_UDP_NAG_Synth_mb_Internal_Species upper bound [fraction_reaction] + Fructose-6-Phosphate [mb_Internal_Species] + Acetyl_CoA [mb_Internal_Species] + Adenosintriphosphate [mb_Internal_Species] + Glutamin [mb_Internal_Species] → Glutamate [mb_Internal_Species] + UDP_acetylglucosamine [mb_Internal_Species]

188. Ser_Synth
   3-Phosphoglycerate [mb_Internal_Species] + 0.01 mb_Ser_Synth_mb_Internal_Species upper bound [fraction_reaction] + Glutamate [mb_Internal_Species] → alpha-Ketoglutarate(=Oxoglutarate) [mb_Internal_Species] + NADH [mb_Internal_Species] + Serin [mb_Internal_Species]

189. Gly_Synth
   0.01 mb_Gly_Synth_mb_Internal_Species upper bound [fraction_reaction] + Serin [mb_Internal_Species] → 5 10 Methylen-Tetrahydrofolat [mb_Internal_Species] + Glycin [mb_Internal_Species]

190. MTHF_Synth
   0.01 mb_MTHF_Synth_mb_Internal_Species upper bound [fraction_reaction] + Adenosintriphosphate [mb_Internal_Species] + NADPH [mb_Internal_Species] ⇌ 0.01 mb_MTHF_Synth_mb_Internal_Species lower bound [fraction_reaction] + 5 10 Methylen-Tetrahydrofolat [mb_Internal_Species]

191. di am pim Synth
   0.01 mb_di_am_pim_Synth_mb_Internal_Species upper bound [fraction_reaction] + Pyruvat [mb_Internal_Species] + Adenosintriphosphate [mb_Internal_Species] + 2 NADPH [mb_Internal_Species] + Aspartate [mb_Internal_Species] + Glutamate [mb_Internal_Species] → alpha-Ketoglutarate(=Oxoglutarate) [mb_Internal_Species] + Diaminopimelate [mb_Internal_Species]

192. Lys_Synth
   Diaminopimelate [mb_Internal_Species] + 0.01 mb_Lys_Synth_mb_Internal_Species upper bound [fraction_reaction] → Lysin [mb_Internal_Species] + Carbon_dioxide [mb_Internal_Species]

193. UDP NAM Synth
   0.01 mb_UDP_NAM_Synth_mb_Internal_Species upper bound [fraction_reaction] + Phosphoenolpyruvate [mb_Internal_Species] + NADPH [mb_Internal_Species] + UDP_acetylglucosamine [mb_Internal_Species] → UDP N acetylmuramic acid [mb_Internal_Species]

194. dCTP_Synth
   0.01 mb_dCTP_Synth_mb_Internal_Species upper bound [fraction_reaction] + NADPH [mb_Internal_Species] + CTP for RNA Synth [mb_Internal_Species] → CTP for DNA Synth [mb_Internal_Species]

195. avg FS Synth
   0.01 mb_avg_FS_Synth_mb_Internal_Species upper bound [fraction_reaction] + 8.24 Acetyl_CoA [mb_Internal_Species] + 7.24 Adenosintriphosphate [mb_Internal_Species] + 13.91 NADPH [mb_Internal_Species] → av fatty acid [mb_Internal_Species]

196. C14 0 FS Synth
   0.01 mb_C14_0_FS_Synth_mb_Internal_Species upper bound [fraction_reaction] + 7 Acetyl_CoA [mb_Internal_Species] + 6 Adenosintriphosphate [mb_Internal_Species] + 12 NADPH [mb_Internal_Species] → C 14:0 Fatty acid [mb_Internal_Species]

197. CDPEth_Synth
   0.01 mb_CDPEth_Synth_mb_Internal_Species upper bound [fraction_reaction] + 3-Phosphoglycerate [mb_Internal_Species] + 3 Adenosintriphosphate [mb_Internal_Species] + NADPH [mb_Internal_Species] + Nitrogen(NH4) [mb_Internal_Species] → CDP_ethanolamine [mb_Internal_Species] + NADH [mb_Internal_Species]

198. DPG::3PG::DPG
   0.01 mb_DPG__3PG__DPG_mb_Internal_Species upper bound [fraction_reaction] + 3-Phosphoglycerate [mb_Internal_Species] + Adenosintriphosphate [mb_Internal_Species] ⇌ Diphosphoglycerate [mb_Internal_Species] + 0.01 mb_DPG__3PG__DPG_mb_Internal_Species lower bound [fraction_reaction]

199. G3P::DPG:G3P
   0.01 mb_G3P__DPG_G3P_mb_Internal_Species upper bound [fraction_reaction] + Diphosphoglycerate [mb_Internal_Species] + NADH [mb_Internal_Species] ⇌ 0.01 mb_G3P__DPG_G3P_mb_Internal_Species lower bound [fraction_reaction] + Glyceraldehyde-3-phosphate [mb_Internal_Species]

200. OH myr ac Synth
   0.01 mb_OH_myr_ac_Synth_mb_Internal_Species upper bound [fraction_reaction] + 7 Acetyl_CoA [mb_Internal_Species] + 6 Adenosintriphosphate [mb_Internal_Species] + 11 NADPH [mb_Internal_Species] → OH myristic Acid [mb_Internal_Species]

201. Polyphos_Synth
   0.01 mb_Polyphos_Synth_mb_Internal_Species upper bound [fraction_reaction] + 12.66 Adenosintriphosphate [mb_Internal_Species] → Polyphosphat [mb_Internal_Species]

202. Pyr::PEP
   0.01 mb_Pyr__PEP_mb_Internal_Species upper bound [fraction_reaction] + Pyruvat [mb_Internal_Species] + Adenosintriphosphate [mb_Internal_Species] → Phosphoenolpyruvate [mb_Internal_Species]

203. PEP::2PG
   0.01 mb_PEP__2PG_mb_Internal_Species upper bound [fraction_reaction] + Phosphoenolpyruvate [mb_Internal_Species] ⇌ 0.01 mb_PEP__2PG_mb_Internal_Species lower bound [fraction_reaction] + 2-Phosphoglycerate [mb_Internal_Species]

204. 3PG::2PG::3PG
   2-Phosphoglycerate [mb_Internal_Species] + 0.01 mb__3PG__2PG__3PG_mb_Internal_Species upper bound [fraction_reaction] ⇌ 0.01 mb__3PG__2PG__3PG_mb_Internal_Species lower bound [fraction_reaction] + 3-Phosphoglycerate [mb_Internal_Species]

205. ATPmaint
   0.01 mb_ATPmaint_mb_Internal_Species upper bound [fraction_reaction] + Adenosintriphosphate [mb_Internal_Species] → 0.01 mb_ATPmaint_mb_Internal_Species lower bound [fraction_reaction]

206. S_up
   0.01 mb_S_up_mb_Internal_Species upper bound [fraction_reaction] + 4 Adenosintriphosphate [mb_Internal_Species] ⇌ 0.01 mb_S_up_mb_Internal_Species lower bound [fraction_reaction] + Sulfur(SO4) [mb_Internal_Species]